ML_bin_9_pep (JianfengLiu1/Biohydrogen_GEMs_iMeta): Reactions with no subsystem
Organism: an organism or community that the file does not name
16 reactions and 5 genes.

- L-Aspartate + H2O + O2 → Hydrogen peroxide + H+ + Ammonia + Oxaloacetate in the cytosol. L-aspartate oxidase (deaminating; oxaloacetate), encoded by ML_bin_9_GM001126.
- 2 Hydrogen peroxide → 2 H2O + O2 in the periplasm. Catalase  periplasm, no gene assigned.
- D-Galactose ⇌ Alpha D galactose in the cytosol. Aldose 1 epimerase, no gene assigned.
- Alpha D galactose + ATP → ADP + Alpha-D-Galactose 1-phosphate + H+ in the cytosol. Galactokinase, encoded by ML_bin_9_GM000238.
- 6 Reduced ferredoxin + 7 H+ + Nitrite → 6 Oxidized ferredoxin + 2 H2O + Ammonia in the cytosol. Ferredoxin-Nitrite Reductase, no gene assigned.
- H+ + NADH + O2 → Hydrogen peroxide + NAD+ in the cytosol. NADH oxidase (EC 1.6.3.1, 1.6.3.3), encoded by ML_bin_9_GM001404 and ML_bin_9_GM001405. Rhea 11264, 11265; KEGG R07171; MetaNetX MNXR102010.
- 3-Phosphohydroxypyruvate + L-Glutamate ⇌ 2-Oxoglutarate + O-Phospho-L-serine in the cytosol. Phosphoserine aminotransferase, encoded by ML_bin_9_GM001563.
- H2O + O-Phospho-L-serine → Phosphate + L-Serine in the cytosol. O-phospho-L-serine phosphohydrolase, no gene assigned.
- 0.000223 10-Formyltetrahydrofolate + 0.513689 L-Alanine + 0.000223 S-Adenosyl-L-methionine + 0.295792 L-Arginine + 0.241055 L-Asparagine + 0.241055 L-Aspartate + 54.1248 ATP + 0.005205 Calcium + 0.005205 Chloride + 0.000576 CoA + 0.0001 Co2+ + 0.133508 CTP + 0.000709 Copper + 0.09158 L-Cysteine + 0.026166 DATP + 0.027017 DCTP + 0.027017 DGTP + 0.026166 DTTP + 0.000223 FAD + 0.006715 Fe2+ + 0.007808 Iron (Fe3+) + 0.26316 L-Glutamine + 0.26316 L-Glutamate + 0.612638 Glycine + 0.215096 GTP + 48.6015 H2O + 0.094738 L-Histidine + 0.290529 L-Isoleucine + 0.195193 Potassium + 0.450531 L-Leucine + 0.343161 L-Lysine + 0.153686 L-Methionine + 0.008675 Magnesium + 0.000223 5,10-Methylenetetrahydrofolate + 0.000691 Manganese + 0.0001 Menaquinol 8 + 0.001831 NAD+ + 0.000447 NADP+ + 0.185265 L-Phenylalanine + 0.221055 L-Proline + 0.000223 Pyridoxal 5'-phosphate + 0.000223 Riboflavin C17H20N4O6 + 0.215792 L-Serine + 0.004338 Sulfate + 0.000223 5,6,7,8-Tetrahydrofolate + 0.000223 Thiamine diphosphate + 0.253687 L-Threonine + 0.056843 L-Tryptophan + 0.137896 L-Tyrosine + 0.1 Undecaprenyl-diphospho-N-acetylmuramoyl-(N-acetylglucosamine)-L-ala-D-glu-meso-2,6-diaminopimeloyl-D-ala-D-ala + 0.144104 UTP + 0.423162 L-Valine + 0.000341 Zinc → 53.95 ADP + 53.95 H+ + 53.9457 Phosphate + 0.773903 Diphosphate in the cytosol. Biomass reaction, no gene assigned.
- (S)-3-Methyl-2-oxopentanoate + L-Tryptophan ⇌ L-Isoleucine + Indolepyruvate in the cytosol. Aromatic amino acid aminotransferase tryptophan, no gene assigned.
- (S)-3-Methyl-2-oxopentanoate + L-Tyrosine ⇌ 3-(4-Hydroxyphenyl)pyruvate + L-Isoleucine in the cytosol. Aromatic amino acid aminotransferase tyrosine, no gene assigned.
- 2-Amino-4-hydroxy-6-(erythro-1,2,3-trihydroxypropyl)dihydropteridine triphosphate + H2O → Glycolaldehyde + 2 Amino 4 hydroxy 6 hydroxymethyl 7 8 dihydropteridine + Inorganic triphosphate in the cytosol. 6-pyruvoyl tetrahydro pterin synthase(2ahhmp forming), no gene assigned.
- L-Homoserine → 2-Oxobutanoate + Ammonium in the cytosol. Homoserine deaminase (EC 4.4.1.1), no gene assigned. Rhea http://identifiers.org/rhea/24923,http://identifiers.org/rhea/24924,http://identifiers.org/rhea/24925,http://identifiers.org/rhea/24926.
- 7 ADP + 11 H+ + 4 NADH + 2 O2 + 7 Phosphate → 7 ATP + 11 H2O + 4 NAD+ in the cytosol. ADD_respiratory1, no gene assigned.
- NADH ⇌ NAD+ in the cytosol. NADH, no gene assigned.
- NADPH ⇌ NADP+ in the cytosol. NADPH, no gene assigned.